Pathway: Metabolic pathways - Aquaspirillum sp. LM1 (part 1 of 8)
KEGG pathway aql01100
Organism: Aquaspirillum sp. LM1 (Prokaryotes > Bacteria > Betaproteobacteria > Aquaspirillum)
Derived from the reference map by orthology, which does not show that the pathway is active here.
Only part of this genome's gene assignments is listed here.
Class: Pathway map

Fatty acid biosynthesis, elongation (module M00083, complete in this genome):
Step 1: Acetyl-[acyl-carrier protein] + Malonyl-[acyl-carrier protein] <=> Acetoacetyl-[acp]. Acetyl-[acyl-carrier protein] + Malonyl-[acyl-carrier protein] <=> Acetoacetyl-[acp] + CO2 + Acyl-carrier protein (R04355, EC 2.3.1.179). Catalysed by 3-oxoacyl-[acyl-carrier-protein] synthase II: BXU06_02085.
Step 2: Acetoacetyl-[acp] <=> (3R)-3-Hydroxybutanoyl-[acyl-carrier protein]. (3R)-3-Hydroxybutanoyl-[acyl-carrier protein] + NADP+ <=> Acetoacetyl-[acp] + NADPH + H+ (R04533, EC 1.1.1.100). Catalysed by 3-oxoacyl-[acyl-carrier protein] reductase: fabG (BXU06_02075), BXU06_10530.
Step 3: (3R)-3-Hydroxybutanoyl-[acyl-carrier protein] <=> But-2-enoyl-[acyl-carrier protein]. (3R)-3-Hydroxybutanoyl-[acyl-carrier protein] <=> But-2-enoyl-[acyl-carrier protein] + H2O (R04428, EC 4.2.1.59). Catalysed by 3-hydroxyacyl-[acyl-carrier-protein] dehydratase: BXU06_06130.
Step 4: But-2-enoyl-[acyl-carrier protein] <=> Butyryl-[acp]. Butyryl-[acp] + NAD+ <=> But-2-enoyl-[acyl-carrier protein] + NADH + H+ (R04429, EC 1.3.1.9). Catalysed by enoyl-[acyl-carrier protein] reductase I: BXU06_03555, BXU06_07855. Alternatively: Butyryl-[acp] + NADP+ <=> But-2-enoyl-[acyl-carrier protein] + NADPH + H+ (R04430, EC 1.3.1.10). Catalysed by enoyl-[acyl-carrier protein] reductase I: BXU06_03555, BXU06_07855.
Step 5: Butyryl-[acp] + Malonyl-[acyl-carrier protein] <=> 3-Oxohexanoyl-[acp]. Butyryl-[acp] + Malonyl-[acyl-carrier protein] <=> 3-Oxohexanoyl-[acp] + CO2 + Acyl-carrier protein (R04952, EC 2.3.1.179). Catalysed by 3-oxoacyl-[acyl-carrier-protein] synthase II: BXU06_02085.
Step 6: 3-Oxohexanoyl-[acp] <=> (3R)-3-Hydroxyhexanoyl-[acyl-carrier protein]. (3R)-3-Hydroxyhexanoyl-[acyl-carrier protein] + NADP+ <=> 3-Oxohexanoyl-[acp] + NADPH + H+ (R04953, EC 1.1.1.100). Catalysed by 3-oxoacyl-[acyl-carrier protein] reductase: fabG, BXU06_10530.
Step 7: (3R)-3-Hydroxyhexanoyl-[acyl-carrier protein] <=> trans-Hex-2-enoyl-[acp]. (3R)-3-Hydroxyhexanoyl-[acyl-carrier protein] <=> trans-Hex-2-enoyl-[acp] + H2O (R04954, EC 4.2.1.59). Catalysed by 3-hydroxyacyl-[acyl-carrier-protein] dehydratase: BXU06_06130.
Step 8: trans-Hex-2-enoyl-[acp] <=> Hexanoyl-[acp]. Hexanoyl-[acp] + NAD+ <=> trans-Hex-2-enoyl-[acp] + NADH + H+ (R04955, EC 1.3.1.9). Catalysed by enoyl-[acyl-carrier protein] reductase I: BXU06_03555, BXU06_07855. Alternatively: Hexanoyl-[acp] + NADP+ <=> trans-Hex-2-enoyl-[acp] + NADPH + H+ (R04956, EC 1.3.1.10). Catalysed by enoyl-[acyl-carrier protein] reductase I: BXU06_03555, BXU06_07855.
Step 9: Hexanoyl-[acp] + Malonyl-[acyl-carrier protein] <=> 3-Oxooctanoyl-[acp]. Hexanoyl-[acp] + Malonyl-[acyl-carrier protein] <=> 3-Oxooctanoyl-[acp] + CO2 + Acyl-carrier protein (R04957, EC 2.3.1.179). Catalysed by 3-oxoacyl-[acyl-carrier-protein] synthase II: BXU06_02085.
Step 10: 3-Oxooctanoyl-[acp] <=> (3R)-3-Hydroxyoctanoyl-[acyl-carrier protein]. (3R)-3-Hydroxyoctanoyl-[acyl-carrier protein] + NADP+ <=> 3-Oxooctanoyl-[acp] + NADPH + H+ (R04536, EC 1.1.1.100). Catalysed by 3-oxoacyl-[acyl-carrier protein] reductase: fabG, BXU06_10530.
Step 11: (3R)-3-Hydroxyoctanoyl-[acyl-carrier protein] <=> trans-Oct-2-enoyl-[acp]. (3R)-3-Hydroxyoctanoyl-[acyl-carrier protein] <=> trans-Oct-2-enoyl-[acp] + H2O (R04537, EC 4.2.1.59). Catalysed by 3-hydroxyacyl-[acyl-carrier-protein] dehydratase: BXU06_06130.
Step 12: trans-Oct-2-enoyl-[acp] <=> Octanoyl-[acp]. Octanoyl-[acp] + NAD+ <=> trans-Oct-2-enoyl-[acp] + NADH + H+ (R04958, EC 1.3.1.9). Catalysed by enoyl-[acyl-carrier protein] reductase I: BXU06_03555, BXU06_07855. Alternatively: Octanoyl-[acp] + NADP+ <=> trans-Oct-2-enoyl-[acp] + NADPH + H+ (R04959, EC 1.3.1.10). Catalysed by enoyl-[acyl-carrier protein] reductase I: BXU06_03555, BXU06_07855.
Step 13: Octanoyl-[acp] + Malonyl-[acyl-carrier protein] <=> 3-Oxodecanoyl-[acp]. Octanoyl-[acp] + Malonyl-[acyl-carrier protein] <=> 3-Oxodecanoyl-[acp] + CO2 + Acyl-carrier protein (R04960, EC 2.3.1.179). Catalysed by 3-oxoacyl-[acyl-carrier-protein] synthase II: BXU06_02085.
Step 14: 3-Oxodecanoyl-[acp] <=> (3R)-3-Hydroxydecanoyl-[acyl-carrier protein]. (3R)-3-Hydroxydecanoyl-[acyl-carrier protein] + NADP+ <=> 3-Oxodecanoyl-[acp] + NADPH (R04534, EC 1.1.1.100). Catalysed by 3-oxoacyl-[acyl-carrier protein] reductase: fabG, BXU06_10530.
Step 15: (3R)-3-Hydroxydecanoyl-[acyl-carrier protein] <=> trans-Dec-2-enoyl-[acp]. (3R)-3-Hydroxydecanoyl-[acyl-carrier protein] <=> trans-Dec-2-enoyl-[acp] + H2O (R04535, EC 4.2.1.59). Catalysed by 3-hydroxyacyl-[acyl-carrier-protein] dehydratase: BXU06_06130.
Step 16: trans-Dec-2-enoyl-[acp] <=> Decanoyl-[acp]. Decanoyl-[acp] + NAD+ <=> trans-Dec-2-enoyl-[acp] + NADH + H+ (R04961, EC 1.3.1.9). Catalysed by enoyl-[acyl-carrier protein] reductase I: BXU06_03555, BXU06_07855. Alternatively: Decanoyl-[acp] + NADP+ <=> trans-Dec-2-enoyl-[acp] + NADPH + H+ (R04962, EC 1.3.1.10). Catalysed by enoyl-[acyl-carrier protein] reductase I: BXU06_03555, BXU06_07855.
Step 17: Decanoyl-[acp] + Malonyl-[acyl-carrier protein] <=> 3-Oxododecanoyl-[acp]. Decanoyl-[acp] + Malonyl-[acyl-carrier protein] <=> 3-Oxododecanoyl-[acp] + CO2 + Acyl-carrier protein (R04963, EC 2.3.1.179). Catalysed by 3-oxoacyl-[acyl-carrier-protein] synthase II: BXU06_02085.
Step 18: 3-Oxododecanoyl-[acp] <=> (3R)-3-Hydroxydodecanoyl-[acyl-carrier protein]. (3R)-3-Hydroxydodecanoyl-[acyl-carrier protein] + NADP+ <=> 3-Oxododecanoyl-[acp] + NADPH + H+ (R04964, EC 1.1.1.100). Catalysed by 3-oxoacyl-[acyl-carrier protein] reductase: fabG, BXU06_10530.
Step 19: (3R)-3-Hydroxydodecanoyl-[acyl-carrier protein] <=> trans-Dodec-2-enoyl-[acp]. (3R)-3-Hydroxydodecanoyl-[acyl-carrier protein] <=> trans-Dodec-2-enoyl-[acp] + H2O (R04965, EC 4.2.1.59). Catalysed by 3-hydroxyacyl-[acyl-carrier-protein] dehydratase: BXU06_06130.
Step 20: trans-Dodec-2-enoyl-[acp] <=> Dodecanoyl-[acyl-carrier protein]. Dodecanoyl-[acyl-carrier protein] + NAD+ <=> trans-Dodec-2-enoyl-[acp] + NADH + H+ (R04724, EC 1.3.1.9). Catalysed by enoyl-[acyl-carrier protein] reductase I: BXU06_03555, BXU06_07855. Alternatively: Dodecanoyl-[acyl-carrier protein] + NADP+ <=> trans-Dodec-2-enoyl-[acp] + NADPH + H+ (R04725, EC 1.3.1.10). Catalysed by enoyl-[acyl-carrier protein] reductase I: BXU06_03555, BXU06_07855.
Step 21: Dodecanoyl-[acyl-carrier protein] + Malonyl-[acyl-carrier protein] <=> 3-Oxotetradecanoyl-[acp]. Dodecanoyl-[acyl-carrier protein] + Malonyl-[acyl-carrier protein] <=> 3-Oxotetradecanoyl-[acp] + CO2 + Acyl-carrier protein (R04726, EC 2.3.1.179). Catalysed by 3-oxoacyl-[acyl-carrier-protein] synthase II: BXU06_02085.
Step 22: 3-Oxotetradecanoyl-[acp] <=> (3R)-3-Hydroxytetradecanoyl-[acyl-carrier protein]. (3R)-3-Hydroxytetradecanoyl-[acyl-carrier protein] + NADP+ <=> 3-Oxotetradecanoyl-[acp] + NADPH + H+ (R04566, EC 1.1.1.100). Catalysed by 3-oxoacyl-[acyl-carrier protein] reductase: fabG, BXU06_10530.
Step 23: (3R)-3-Hydroxytetradecanoyl-[acyl-carrier protein] <=> trans-Tetradec-2-enoyl-[acp]. (3R)-3-Hydroxytetradecanoyl-[acyl-carrier protein] <=> trans-Tetradec-2-enoyl-[acp] + H2O (R04568, EC 4.2.1.59). Catalysed by 3-hydroxyacyl-[acyl-carrier-protein] dehydratase: BXU06_06130.
Step 24: trans-Tetradec-2-enoyl-[acp] <=> Tetradecanoyl-[acp]. Tetradecanoyl-[acp] + NAD+ <=> trans-Tetradec-2-enoyl-[acp] + NADH + H+ (R04966, EC 1.3.1.9). Catalysed by enoyl-[acyl-carrier protein] reductase I: BXU06_03555, BXU06_07855. Alternatively: Tetradecanoyl-[acp] + NADP+ <=> trans-Tetradec-2-enoyl-[acp] + NADPH + H+ (R04967, EC 1.3.1.10). Catalysed by enoyl-[acyl-carrier protein] reductase I: BXU06_03555, BXU06_07855.
Step 25: Tetradecanoyl-[acp] + Malonyl-[acyl-carrier protein] <=> 3-Oxohexadecanoyl-[acp]. Tetradecanoyl-[acp] + Malonyl-[acyl-carrier protein] <=> 3-Oxohexadecanoyl-[acp] + CO2 + Acyl-carrier protein (R04968, EC 2.3.1.179). Catalysed by 3-oxoacyl-[acyl-carrier-protein] synthase II: BXU06_02085.
Step 26: 3-Oxohexadecanoyl-[acp] <=> (3R)-3-Hydroxypalmitoyl-[acyl-carrier protein]. (3R)-3-Hydroxypalmitoyl-[acyl-carrier protein] + NADP+ <=> 3-Oxohexadecanoyl-[acp] + NADPH + H+ (R04543, EC 1.1.1.100). Catalysed by 3-oxoacyl-[acyl-carrier protein] reductase: fabG, BXU06_10530.
Step 27: (3R)-3-Hydroxypalmitoyl-[acyl-carrier protein] <=> trans-Hexadec-2-enoyl-[acp]. (3R)-3-Hydroxypalmitoyl-[acyl-carrier protein] <=> trans-Hexadec-2-enoyl-[acp] + H2O (R04544, EC 4.2.1.59). Catalysed by 3-hydroxyacyl-[acyl-carrier-protein] dehydratase: BXU06_06130.
Step 28: trans-Hexadec-2-enoyl-[acp] <=> Hexadecanoyl-[acp]. Hexadecanoyl-[acp] + NAD+ <=> trans-Hexadec-2-enoyl-[acp] + NADH + H+ (R04969, EC 1.3.1.9). Catalysed by enoyl-[acyl-carrier protein] reductase I: BXU06_03555, BXU06_07855. Alternatively: Hexadecanoyl-[acp] + NADP+ <=> trans-Hexadec-2-enoyl-[acp] + NADPH + H+ (R04970, EC 1.3.1.10). Catalysed by enoyl-[acyl-carrier protein] reductase I: BXU06_03555, BXU06_07855.

Catechol meta-cleavage, catechol => acetyl-CoA / 4-methylcatechol => propanoyl-CoA (module M00569, complete in this genome):
Step 1: Catechol <=> 2-Hydroxymuconate semialdehyde. Catechol + Oxygen <=> 2-Hydroxymuconate semialdehyde (R00816, EC 1.13.11.2). Catalysed by catechol 2,3-dioxygenase: BXU06_16855.
Step 2: 2-Hydroxymuconate semialdehyde <=> 2-Hydroxymuconate. 2-Hydroxymuconate semialdehyde + NAD+ + H2O <=> 2-Hydroxymuconate + NADH + H+ (R02762, EC 1.2.1.85). Catalysed by aminomuconate-semialdehyde/2-hydroxymuconate-6-semialdehyde dehydrogenase: BXU06_16865.
Step 3: 2-Hydroxymuconate <=> gamma-Oxalocrotonate (R03966, EC 5.3.2.6). Catalysed by 4-oxalocrotonate tautomerase: BXU06_01455, BXU06_16895.
Step 4: gamma-Oxalocrotonate <=> 2-Hydroxy-2,4-pentadienoate. gamma-Oxalocrotonate <=> 2-Hydroxy-2,4-pentadienoate + CO2 (R02602, EC 4.1.1.77). Catalysed by 2-oxo-3-hexenedioate decarboxylase: BXU06_16890.
* Alternative to steps 2-4: 2-Hydroxymuconate semialdehyde <=> 2-Hydroxy-2,4-pentadienoate. 2-Hydroxy-2,4-pentadienoate + Formate <=> 2-Hydroxymuconate semialdehyde + H2O (R02604, EC 3.7.1.9). Catalysed by 2-hydroxymuconate-semialdehyde hydrolase: BXU06_16870.
Step 5: 2-Hydroxy-2,4-pentadienoate <=> 4-Hydroxy-2-oxopentanoate. 2-Hydroxy-2,4-pentadienoate + H2O <=> 4-Hydroxy-2-oxopentanoate (R02601, EC 4.2.1.80). Catalysed by 2-keto-4-pentenoate hydratase: BXU06_16250, BXU06_17055; 2-oxopent-4-enoate/cis-2-oxohex-4-enoate hydratase: BXU06_16875.
Step 6: 4-Hydroxy-2-oxopentanoate <=> Pyruvate + Acetaldehyde. Acetaldehyde + Pyruvate <=> 4-Hydroxy-2-oxopentanoate (R00750, EC 4.1.3.39). Catalysed by 4-hydroxy-2-oxovalerate/4-hydroxy-2-oxohexanoate aldolase: BXU06_16260, BXU06_16885, BXU06_17065.
Step 7: Acetaldehyde <=> Acetyl-CoA. Acetaldehyde + CoA + NAD+ <=> Acetyl-CoA + NADH + H+ (R00228, EC 1.2.1.10). Catalysed by acetaldehyde/propanal dehydrogenase: BXU06_16255, BXU06_16880, BXU06_17060.
Step 8: New starting compound: 4-Methylcatechol <=> 2-Hydroxy-5-methyl-cis,cis-muconic semialdehyde. 4-Methylcatechol + Oxygen <=> 2-Hydroxy-5-methyl-cis,cis-muconic semialdehyde (R05295, EC 1.13.11.2). Catalysed by catechol 2,3-dioxygenase: BXU06_16855.
Step 9: 2-Hydroxy-5-methyl-cis,cis-muconic semialdehyde <=> 2-Hydroxy-5-methyl-cis,cis-muconate. 2-Hydroxy-5-methyl-cis,cis-muconic semialdehyde + NAD+ + H2O <=> 2-Hydroxy-5-methyl-cis,cis-muconate + NADH + H+ (R05353, EC 1.2.1.85). Catalysed by aminomuconate-semialdehyde/2-hydroxymuconate-6-semialdehyde dehydrogenase: BXU06_16865.
Step 10: 2-Hydroxy-5-methyl-cis,cis-muconate <=> 2-Oxo-5-methyl-cis-muconate (R05389, EC 5.3.2.6). Catalysed by 4-oxalocrotonate tautomerase: BXU06_01455, BXU06_16895.
Step 11: 2-Oxo-5-methyl-cis-muconate <=> 2-Hydroxy-cis-hex-2,4-dienoate. 2-Oxo-5-methyl-cis-muconate <=> 2-Hydroxy-cis-hex-2,4-dienoate + CO2 (R05374, EC 4.1.1.77). Catalysed by 2-oxo-3-hexenedioate decarboxylase: BXU06_16890.
* Alternative to steps 9-11: 2-Hydroxy-5-methyl-cis,cis-muconic semialdehyde <=> 2-Hydroxy-cis-hex-2,4-dienoate. 2-Hydroxy-5-methyl-cis,cis-muconic semialdehyde + H2O <=> Formate + 2-Hydroxy-cis-hex-2,4-dienoate (R05865, EC 3.7.1.9). Catalysed by 2-hydroxymuconate-semialdehyde hydrolase: BXU06_16870.
Step 12: 2-Hydroxy-cis-hex-2,4-dienoate <=> 4-Hydroxy-2-oxohexanoic acid. 2-Hydroxy-cis-hex-2,4-dienoate + H2O <=> 4-Hydroxy-2-oxohexanoic acid (R05864, EC 4.2.1.132). Catalysed by 2-oxopent-4-enoate/cis-2-oxohex-4-enoate hydratase: BXU06_16875.
Step 13: 4-Hydroxy-2-oxohexanoic acid <=> Pyruvate + Propanal. Propanal + Pyruvate <=> 4-Hydroxy-2-oxohexanoic acid (R05298, EC 4.1.3.43). Catalysed by 4-hydroxy-2-oxovalerate/4-hydroxy-2-oxohexanoate aldolase: BXU06_16260, BXU06_16885, BXU06_17065.
Step 14: Propanal <=> Propanoyl-CoA. Propanal + NAD+ + CoA <=> Propanoyl-CoA + NADH + H+ (R09097, EC 1.2.1.87). Catalysed by acetaldehyde/propanal dehydrogenase: BXU06_16255, BXU06_16880, BXU06_17060.

Tetrahydrofolate biosynthesis, GTP => THF (module M00126, complete in this genome):
Step 1: GTP <=> Formamidopyrimidine nucleoside triphosphate. GTP + H2O <=> Formamidopyrimidine nucleoside triphosphate (R00428, EC 3.5.4.16). Catalysed by GTP cyclohydrolase IB: BXU06_08005.
Step 2: Formamidopyrimidine nucleoside triphosphate <=> 2,5-Diaminopyrimidine nucleoside triphosphate. Formamidopyrimidine nucleoside triphosphate + H2O <=> 2,5-Diaminopyrimidine nucleoside triphosphate + Formate (R05046, EC 3.5.4.16). Catalysed by GTP cyclohydrolase IB: BXU06_08005.
Step 3: 2,5-Diaminopyrimidine nucleoside triphosphate <=> 2,5-Diamino-6-(5'-triphosphoryl-3',4'-trihydroxy-2'-oxopentyl)-amino-4-oxopyrimidine (R05048, EC 3.5.4.16). Catalysed by GTP cyclohydrolase IB: BXU06_08005.
Step 4: 2,5-Diamino-6-(5'-triphosphoryl-3',4'-trihydroxy-2'-oxopentyl)-amino-4-oxopyrimidine <=> 7,8-Dihydroneopterin 3'-triphosphate. 7,8-Dihydroneopterin 3'-triphosphate + H2O <=> 2,5-Diamino-6-(5'-triphosphoryl-3',4'-trihydroxy-2'-oxopentyl)-amino-4-oxopyrimidine (R04639, EC 3.5.4.16). Catalysed by GTP cyclohydrolase IB: BXU06_08005.
Step 5: 7,8-Dihydroneopterin 3'-triphosphate <=> Dihydroneopterin phosphate. 7,8-Dihydroneopterin 3'-triphosphate + H2O <=> Dihydroneopterin phosphate + Diphosphate (R04638, EC 3.6.1.67). Catalysed by dihydroneopterin triphosphate diphosphatase: BXU06_07445.
Step 6: Dihydroneopterin phosphate <=> 7,8-Dihydroneopterin. Reaction R04621.
Step 7: 7,8-Dihydroneopterin <=> 6-(Hydroxymethyl)-7,8-dihydropterin. 7,8-Dihydroneopterin <=> Glycolaldehyde + 6-(Hydroxymethyl)-7,8-dihydropterin (R03504, EC 4.1.2.25). Catalysed by 7,8-dihydroneopterin aldolase/epimerase/oxygenase: BXU06_09685.
Step 8: 6-(Hydroxymethyl)-7,8-dihydropterin <=> 6-Hydroxymethyl-7,8-dihydropterin diphosphate. ATP + 6-(Hydroxymethyl)-7,8-dihydropterin <=> AMP + 6-Hydroxymethyl-7,8-dihydropterin diphosphate (R03503, EC 2.7.6.3). Catalysed by 2-amino-4-hydroxy-6-hydroxymethyldihydropteridine diphosphokinase: BXU06_08655.
Step 9: From the product of step 7: 6-(Hydroxymethyl)-7,8-dihydropterin <=> Dihydropteroate. 6-(Hydroxymethyl)-7,8-dihydropterin + 4-Aminobenzoate <=> Dihydropteroate + H2O (R03066, EC 2.5.1.15). Catalysed by dihydropteroate synthase: BXU06_11330.
Step 10: From the product of step 8: 6-Hydroxymethyl-7,8-dihydropterin diphosphate <=> Dihydropteroate. 6-Hydroxymethyl-7,8-dihydropterin diphosphate + 4-Aminobenzoate <=> Diphosphate + Dihydropteroate (R03067, EC 2.5.1.15). Catalysed by dihydropteroate synthase: BXU06_11330.
Step 11: Dihydropteroate <=> Dihydrofolate. ATP + Dihydropteroate + L-Glutamate <=> ADP + Orthophosphate + Dihydrofolate (R02237, EC 6.3.2.12, 6.3.2.17). Catalysed by dihydrofolate synthase / folylpolyglutamate synthase: BXU06_07580.
Step 12: Dihydrofolate <=> Tetrahydrofolate. Tetrahydrofolate + NAD+ <=> Dihydrofolate + NADH + H+ (R00936, EC 1.5.1.3). Catalysed by dihydrofolate reductase: BXU06_08125. Alternatively: Tetrahydrofolate + NADP+ <=> Dihydrofolate + NADPH + H+ (R00939, EC 1.5.1.3). Catalysed by dihydrofolate reductase: BXU06_08125.

De novo purine biosynthesis, PRPP + glutamine => IMP (module M00048, complete in this genome):
Step 1: 5-Phospho-alpha-D-ribose 1-diphosphate + L-Glutamine <=> 5-Phosphoribosylamine. 5-Phosphoribosylamine + Diphosphate + L-Glutamate <=> L-Glutamine + 5-Phospho-alpha-D-ribose 1-diphosphate + H2O (R01072, EC 2.4.2.14). Catalysed by amidophosphoribosyltransferase: BXU06_07595.
Step 2: 5-Phosphoribosylamine <=> 5'-Phosphoribosylglycinamide. ATP + 5-Phosphoribosylamine + Glycine <=> ADP + Orthophosphate + 5'-Phosphoribosylglycinamide (R04144, EC 6.3.4.13). Catalysed by phosphoribosylamine---glycine ligase: BXU06_14690.
Step 3: 5'-Phosphoribosylglycinamide <=> 5'-Phosphoribosyl-N-formylglycinamide. 10-Formyltetrahydrofolate + 5'-Phosphoribosylglycinamide <=> Tetrahydrofolate + 5'-Phosphoribosyl-N-formylglycinamide (R04325, EC 2.1.2.2). Catalysed by phosphoribosylglycinamide formyltransferase 1: BXU06_06745. Alternatively: Formate + ATP + 5'-Phosphoribosylglycinamide <=> ADP + Orthophosphate + 5'-Phosphoribosyl-N-formylglycinamide (R06974, EC 6.3.1.21). Catalysed by phosphoribosylglycinamide formyltransferase 2: BXU06_03000.
Step 4: 5'-Phosphoribosyl-N-formylglycinamide <=> 2-(Formamido)-N1-(5'-phosphoribosyl)acetamidine. ATP + 5'-Phosphoribosyl-N-formylglycinamide + L-Glutamine + H2O <=> ADP + Orthophosphate + 2-(Formamido)-N1-(5'-phosphoribosyl)acetamidine + L-Glutamate (R04463, EC 6.3.5.3). Catalysed by phosphoribosylformylglycinamidine synthase: BXU06_04660.
Step 5: 2-(Formamido)-N1-(5'-phosphoribosyl)acetamidine <=> Aminoimidazole ribotide. ATP + 2-(Formamido)-N1-(5'-phosphoribosyl)acetamidine <=> ADP + Orthophosphate + Aminoimidazole ribotide (R04208, EC 6.3.3.1). Catalysed by phosphoribosylformylglycinamidine cyclo-ligase: BXU06_06740.
Step 6: Aminoimidazole ribotide <=> 5-Carboxyamino-1-(5-phospho-D-ribosyl)imidazole. ATP + Aminoimidazole ribotide + HCO3- <=> ADP + Orthophosphate + 5-Carboxyamino-1-(5-phospho-D-ribosyl)imidazole (R07404, EC 6.3.4.18). Catalysed by 5-(carboxyamino)imidazole ribonucleotide synthase: BXU06_16535.
Step 7: 5-Carboxyamino-1-(5-phospho-D-ribosyl)imidazole <=> 1-(5-Phospho-D-ribosyl)-5-amino-4-imidazolecarboxylate (R07405, EC 5.4.99.18). Catalysed by 5-(carboxyamino)imidazole ribonucleotide mutase: BXU06_16540.
Step 8: 1-(5-Phospho-D-ribosyl)-5-amino-4-imidazolecarboxylate <=> 1-(5'-Phosphoribosyl)-5-amino-4-(N-succinocarboxamide)-imidazole. ATP + 1-(5-Phospho-D-ribosyl)-5-amino-4-imidazolecarboxylate + L-Aspartate <=> ADP + Orthophosphate + 1-(5'-Phosphoribosyl)-5-amino-4-(N-succinocarboxamide)-imidazole (R04591, EC 6.3.2.6). Catalysed by phosphoribosylaminoimidazole-succinocarboxamide synthase: BXU06_16525.
Step 9: 1-(5'-Phosphoribosyl)-5-amino-4-(N-succinocarboxamide)-imidazole <=> 1-(5'-Phosphoribosyl)-5-amino-4-imidazolecarboxamide. 1-(5'-Phosphoribosyl)-5-amino-4-(N-succinocarboxamide)-imidazole <=> Fumarate + 1-(5'-Phosphoribosyl)-5-amino-4-imidazolecarboxamide (R04559, EC 4.3.2.2). Catalysed by adenylosuccinate lyase: BXU06_12110.
Step 10: 1-(5'-Phosphoribosyl)-5-amino-4-imidazolecarboxamide <=> 1-(5'-Phosphoribosyl)-5-formamido-4-imidazolecarboxamide. 10-Formyltetrahydrofolate + 1-(5'-Phosphoribosyl)-5-amino-4-imidazolecarboxamide <=> Tetrahydrofolate + 1-(5'-Phosphoribosyl)-5-formamido-4-imidazolecarboxamide (R04560, EC 2.1.2.3). Catalysed by phosphoribosylaminoimidazolecarboxamide formyltransferase / IMP cyclohydrolase: BXU06_14695.
Step 11: 1-(5'-Phosphoribosyl)-5-formamido-4-imidazolecarboxamide <=> IMP. IMP + H2O <=> 1-(5'-Phosphoribosyl)-5-formamido-4-imidazolecarboxamide (R01127, EC 3.5.4.10). Catalysed by phosphoribosylaminoimidazolecarboxamide formyltransferase / IMP cyclohydrolase: BXU06_14695.

Citrate cycle (TCA cycle, Krebs cycle) (module M00009, complete in this genome):
Step 1: Acetyl-CoA + Oxaloacetate <=> Citrate. Citrate + CoA <=> Acetyl-CoA + H2O + Oxaloacetate (R00351, EC 2.3.3.1, 2.3.3.5). Catalysed by citrate synthase: BXU06_03490; 2-methylcitrate synthase: BXU06_07190.
Step 2: Citrate <=> Isocitrate. Citrate <=> cis-Aconitate + H2O (R01325, EC 4.2.1.3). Catalysed by aconitate hydratase 2 / 2-methylisocitrate dehydratase: BXU06_05815. Then: Isocitrate <=> cis-Aconitate + H2O (R01900, EC 4.2.1.3). Catalysed by aconitate hydratase 2 / 2-methylisocitrate dehydratase: BXU06_05815. Alternatively: Citrate <=> Isocitrate (R01324, EC 4.2.1.3). Catalysed by aconitate hydratase 2 / 2-methylisocitrate dehydratase: BXU06_05815.
Step 3: Isocitrate <=> 2-Oxoglutarate. Isocitrate + NADP+ <=> Oxalosuccinate + NADPH + H+ (R01899, EC 1.1.1.42). Catalysed by isocitrate dehydrogenase: BXU06_11975. Then: Oxalosuccinate <=> 2-Oxoglutarate + CO2 (R00268, EC 1.1.1.42). Catalysed by isocitrate dehydrogenase: BXU06_11975. Alternatively: Isocitrate + NADP+ <=> 2-Oxoglutarate + CO2 + NADPH + H+ (R00267, EC 1.1.1.42). Catalysed by isocitrate dehydrogenase: BXU06_11975.
Step 4: 2-Oxoglutarate + Enzyme N6-(lipoyl)lysine => [Dihydrolipoyllysine-residue succinyltransferase] S-succinyldihydrolipoyllysine. 2-Oxoglutarate + Thiamin diphosphate <=> 3-Carboxy-1-hydroxypropyl-ThPP + CO2 (R00621, EC 1.2.4.2). Catalysed by 2-oxoglutarate dehydrogenase E1 component: BXU06_03495. Then: 3-Carboxy-1-hydroxypropyl-ThPP + Enzyme N6-(lipoyl)lysine <=> [Dihydrolipoyllysine-residue succinyltransferase] S-succinyldihydrolipoyllysine + Thiamin diphosphate (R03316, EC 1.2.4.2). Catalysed by 2-oxoglutarate dehydrogenase E1 component: BXU06_03495. Alternatively: 2-Oxoglutarate + Enzyme N6-(lipoyl)lysine <=> [Dihydrolipoyllysine-residue succinyltransferase] S-succinyldihydrolipoyllysine + CO2 (R01700, EC 1.2.4.2). Catalysed by 2-oxoglutarate dehydrogenase E1 component: BXU06_03495.
Step 5: [Dihydrolipoyllysine-residue succinyltransferase] S-succinyldihydrolipoyllysine => Succinyl-CoA + Enzyme N6-(dihydrolipoyl)lysine. Succinyl-CoA + Enzyme N6-(dihydrolipoyl)lysine <=> CoA + [Dihydrolipoyllysine-residue succinyltransferase] S-succinyldihydrolipoyllysine (R02570, EC 2.3.1.61). Catalysed by 2-oxoglutarate dehydrogenase E2 component (dihydrolipoamide succinyltransferase): BXU06_03500.
Step 6: Enzyme N6-(dihydrolipoyl)lysine <=> Enzyme N6-(lipoyl)lysine. Enzyme N6-(dihydrolipoyl)lysine + NAD+ <=> Enzyme N6-(lipoyl)lysine + NADH + H+ (R07618, EC 1.8.1.4). Catalysed by dihydrolipoyl dehydrogenase: BXU06_00235, BXU06_03505.
Step 7: Succinyl-CoA <=> Succinate. ATP + Succinate + CoA <=> ADP + Orthophosphate + Succinyl-CoA (R00405, EC 6.2.1.5). Catalysed by succinyl-CoA synthetase alpha subunit: BXU06_03515; succinyl-CoA synthetase beta subunit: BXU06_03510.
Step 8: Succinate <=> Fumarate. Quinone + Succinate <=> Hydroquinone + Fumarate (R02164, EC 1.3.5.1). Catalysed by succinate dehydrogenase flavoprotein subunit: BXU06_03475; succinate dehydrogenase iron-sulfur subunit: sdhB (BXU06_03480); succinate dehydrogenase cytochrome b subunit: BXU06_03465; succinate dehydrogenase membrane anchor subunit: BXU06_03470.
Step 9: Fumarate <=> (S)-Malate. (S)-Malate <=> Fumarate + H2O (R01082, EC 4.2.1.2). Catalysed by fumarate hydratase, class I: BXU06_10650.
Step 10: (S)-Malate <=> Oxaloacetate. (S)-Malate + NAD+ <=> Oxaloacetate + NADH + H+ (R00342, EC 1.1.1.37). Catalysed by malate dehydrogenase: BXU06_03455.

Valine/isoleucine biosynthesis, pyruvate => valine / 2-oxobutanoate => isoleucine (module M00019, complete in this genome):
Step 1: Pyruvate <=> (S)-2-Acetolactate. (S)-2-Acetolactate + CO2 <=> 2 Pyruvate (R00226, EC 2.2.1.6). Catalysed by acetolactate synthase I/II/III large subunit: BXU06_05405, BXU06_14595; acetolactate synthase I/III small subunit: BXU06_05410, BXU06_14590.
Step 2: (S)-2-Acetolactate <=> 3-Hydroxy-3-methyl-2-oxobutanoic acid (R05071, EC 1.1.1.86). Catalysed by ketol-acid reductoisomerase: BXU06_14585.
Step 3: 3-Hydroxy-3-methyl-2-oxobutanoic acid => (R)-2,3-Dihydroxy-3-methylbutanoate. (R)-2,3-Dihydroxy-3-methylbutanoate + NADP+ <=> 3-Hydroxy-3-methyl-2-oxobutanoic acid + NADPH + H+ (R04440, EC 1.1.1.86). Catalysed by ketol-acid reductoisomerase: BXU06_14585.
* Alternative to steps 2-3: (S)-2-Acetolactate => (R)-2,3-Dihydroxy-3-methylbutanoate. (R)-2,3-Dihydroxy-3-methylbutanoate + NADP+ <=> (S)-2-Acetolactate + NADPH + H+ (R04439, EC 1.1.1.86). Catalysed by ketol-acid reductoisomerase: BXU06_14585.
Step 4: (R)-2,3-Dihydroxy-3-methylbutanoate <=> 3-Methyl-2-oxobutanoic acid. (R)-2,3-Dihydroxy-3-methylbutanoate <=> 3-Methyl-2-oxobutanoic acid + H2O (R04441, EC 4.2.1.9). Catalysed by dihydroxy-acid dehydratase: BXU06_07035.
Step 5: 3-Methyl-2-oxobutanoic acid <=> L-Valine. L-Valine + 2-Oxoglutarate <=> 3-Methyl-2-oxobutanoic acid + L-Glutamate (R01214, EC 2.6.1.42). Catalysed by branched-chain amino acid aminotransferase: BXU06_05545.
Step 6: New starting compound: 2-Oxobutanoate <=> (S)-2-Aceto-2-hydroxybutanoate. Pyruvate + 2-Oxobutanoate <=> (S)-2-Aceto-2-hydroxybutanoate + CO2 (R08648, EC 2.2.1.6). Catalysed by acetolactate synthase I/II/III large subunit: BXU06_05405, BXU06_14595; acetolactate synthase I/III small subunit: BXU06_05410, BXU06_14590.
Step 7: (S)-2-Aceto-2-hydroxybutanoate <=> (R)-3-Hydroxy-3-methyl-2-oxopentanoate (R05069, EC 1.1.1.86). Catalysed by ketol-acid reductoisomerase: BXU06_14585.
Step 8: (R)-3-Hydroxy-3-methyl-2-oxopentanoate => (R)-2,3-Dihydroxy-3-methylpentanoate. (R)-2,3-Dihydroxy-3-methylpentanoate + NADP+ <=> (R)-3-Hydroxy-3-methyl-2-oxopentanoate + NADPH + H+ (R05068, EC 1.1.1.86). Catalysed by ketol-acid reductoisomerase: BXU06_14585.
Step 9: (R)-2,3-Dihydroxy-3-methylpentanoate <=> (S)-3-Methyl-2-oxopentanoic acid. (R)-2,3-Dihydroxy-3-methylpentanoate <=> (S)-3-Methyl-2-oxopentanoic acid + H2O (R05070, EC 4.2.1.9). Catalysed by dihydroxy-acid dehydratase: BXU06_07035.
Step 10: (S)-3-Methyl-2-oxopentanoic acid <=> L-Isoleucine. L-Isoleucine + 2-Oxoglutarate <=> (S)-3-Methyl-2-oxopentanoic acid + L-Glutamate (R02199, EC 2.6.1.42). Catalysed by branched-chain amino acid aminotransferase: BXU06_05545.

Heme biosynthesis, plants and bacteria, glutamate => heme (module M00121, complete in this genome):
Step 1: L-Glutamate <=> L-Glutamyl-tRNA(Glu). tRNA(Glu) + L-Glutamate + ATP <=> L-Glutamyl-tRNA(Glu) + Diphosphate + AMP (R05578, EC 6.1.1.17). Catalysed by glutamyl-tRNA synthetase: BXU06_07130.
Step 2: L-Glutamyl-tRNA(Glu) <=> (S)-4-Amino-5-oxopentanoate. L-Glutamyl-tRNA(Glu) + NADPH + H+ <=> (S)-4-Amino-5-oxopentanoate + tRNA(Glu) + NADP+ (R04109, EC 1.2.1.70). Catalysed by glutamyl-tRNA reductase: BXU06_16475.
Step 3: (S)-4-Amino-5-oxopentanoate <=> 5-Aminolevulinate. 5-Aminolevulinate <=> (S)-4-Amino-5-oxopentanoate (R02272, EC 5.4.3.8). Catalysed by glutamate-1-semialdehyde 2,1-aminomutase: BXU06_15550.
Step 4: 5-Aminolevulinate <=> Porphobilinogen. 2 5-Aminolevulinate <=> Porphobilinogen + 2 H2O (R00036, EC 4.2.1.24). Catalysed by porphobilinogen synthase: BXU06_11235.
Step 5: Porphobilinogen <=> Hydroxymethylbilane. 4 Porphobilinogen + H2O <=> Hydroxymethylbilane + 4 Ammonia (R00084, EC 2.5.1.61). Catalysed by hydroxymethylbilane synthase: BXU06_00060.
Step 6: Hydroxymethylbilane <=> Uroporphyrinogen III. Hydroxymethylbilane <=> Uroporphyrinogen III + H2O (R03165, EC 4.2.1.75). Catalysed by uroporphyrinogen-III synthase: BXU06_00055.
Step 7: Uroporphyrinogen III <=> Coproporphyrinogen III. Uroporphyrinogen III <=> Coproporphyrinogen III + 4 CO2 (R03197, EC 4.1.1.37). Catalysed by uroporphyrinogen decarboxylase: BXU06_01325.
Step 8: Coproporphyrinogen III <=> Protoporphyrinogen IX. Coproporphyrinogen III + Oxygen <=> Protoporphyrinogen IX + 2 CO2 + 2 H2O (R03220, EC 1.3.3.3). Catalysed by coproporphyrinogen III oxidase: BXU06_13660. Alternatively: Coproporphyrinogen III + 2 S-Adenosyl-L-methionine <=> Protoporphyrinogen IX + 2 CO2 + 2 L-Methionine + 2 5'-Deoxyadenosine (R06895, EC 1.3.98.3). Catalysed by oxygen-independent coproporphyrinogen III oxidase: BXU06_06040.
Step 9: Protoporphyrinogen IX <=> Protoporphyrin. Protoporphyrinogen IX + 3 Oxygen <=> Protoporphyrin + 3 Hydrogen peroxide (R03222, EC 1.3.3.4). Catalysed by protoporphyrinogen/coproporphyrinogen III oxidase: BXU06_02785.
